KBase model GCF_000016765.1: Terpenoid backbone biosynthesis
Organism: Rhizorhabdus wittichii RW1
13 reactions and 7 genes.
The model file names no subsystems; reactions are grouped by the subsystem or pathway that their identifiers have in BiGG, VMH, KEGG or MetaCyc, so a group may be only a fragment of its pathway.

reaction | equation | compartment | EC | gene rule | PMID
dimethyallyl diphosphate:NADP+ oxidoreductase | NADPH + H+ + 1-Hydroxy-2-methyl-2-butenyl 4-diphosphate => H2O + NADP + DMAPP | cytosol | 1.17.1.2 | SWIT_RS13625 | -
Isopentenyl-diphosphate delta3-delta2-isomerase | Isopentenyldiphosphate <=> DMAPP | cytosol | 5.3.3.2 | SWIT_RS11780 | -
Dimethylallyl-diphosphate:isopentenyl-diphosphate | Isopentenyldiphosphate + DMAPP => PPi + H+ + Geranyldiphosphate | cytosol | 2.5.1.1 | SWIT_RS00105 | -
Geranyl-diphosphate:isopentenyl-diphosphate geranyltrans-transferase | Isopentenyldiphosphate + Geranyldiphosphate => PPi + H+ + Farnesyldiphosphate | cytosol | 2.5.1.10 | SWIT_RS00105 | -
Undecaprenyl diphosphate synthase | 8 Isopentenyldiphosphate + Farnesyldiphosphate <=> 8 PPi + 8 H+ + Bactoprenyl diphosphate | cytosol | 2.5.1.31 | SWIT_RS02340 | -
(2E,6E)-farnesyl-diphosphate:isopentenyl-diphosphate farnesyltranstransferase (adding 3 isopentenyl units) | 3 Isopentenyldiphosphate + Farnesyldiphosphate => 3 PPi + 3 H+ + all-trans-Hexaprenyl diphosphate | cytosol | 2.5.1.83 | - | -
1-Deoxy-D-xylulose-5-phosphate isomeroreductase | NADP + 2-C-methyl-D-erythritol4-phosphate <=> NADPH + H+ + 1-deoxy-D-xylulose5-phosphate | cytosol | 1.1.1.267 | SWIT_RS02350 | -
1-hydroxy-2-methyl-2-(E)-butenyl 4-diphosphate reductase (dmpp) | NADH + H+ + 1-Hydroxy-2-methyl-2-butenyl 4-diphosphate => H2O + NAD + DMAPP | cytosol | 1.17.1.2 | SWIT_RS13625 | -
isopentenyl-diphosphate:NAD+ oxidoreductase | NADH + H+ + 1-Hydroxy-2-methyl-2-butenyl 4-diphosphate => H2O + NAD + Isopentenyldiphosphate | cytosol | 1.17.1.2 | SWIT_RS13625 | -
CTP: 2-C-Methyl-D-erythritol 4-phosphate cytidylyltransferase | CTP + 2-C-methyl-D-erythritol4-phosphate <=> PPi + 4--cytidine5-diphospho-2-C-methyl-D-erythritol | cytosol | 2.7.7.60 | SWIT_RS01220 | -
ATP:4-(Cytidine 5'-diphospho)-2-C-methyl-D-erythritol 2-phosphotransferase | ATP + 4--cytidine5-diphospho-2-C-methyl-D-erythritol <=> ADP + H+ + 2-phospho-4--cytidine5-diphospho-2-C-methyl-D-erythritol | cytosol | 2.7.1.148 | SWIT_RS20775 | -
2-Phospho-4-(cytidine 5'-diphospho)-2-C-methyl-D-erythritol CMP-lyase (cyclizing) | 2-phospho-4--cytidine5-diphospho-2-C-methyl-D-erythritol <=> CMP + 2-C-methyl-D-erythritol2-4-cyclodiphosphate | cytosol | 4.6.1.12 | SWIT_RS01220 | -
isopentenyl-diphosphate:NAD(P)+ oxidoreductase | NADPH + H+ + 1-Hydroxy-2-methyl-2-butenyl 4-diphosphate => H2O + NADP + Isopentenyldiphosphate | cytosol | 1.17.1.2 | SWIT_RS13625 | -